output_orthofinder_from_CFT073 (PaulineGHG/aucomana): UDP-N-acetylmuramoyl-pentapeptide biosynthesis III (meso-diaminopimelate containing)
Organism: an organism or community that the file does not name
6 reactions and 7 genes.

1. D-alanine--D-alanine ligase B
   2 D-alanine + ATP -> H+ + D-alanyl-D-alanine + phosphate + ADP  (cytosol)
   Genes: (LF82_0456) or (LF82_0455)

2. UDP-N-acetylmuramoyl-L-alanyl-D-glutamyl-meso-2,6-diaminopimelate ligase
   UDP-N-acetyl-α-D-muramoyl-L-alanyl-γ-D-glutamyl-meso-2,6-diaminopimelate + ATP + D-alanyl-D-alanine -> H+ + UDP-N-acetyl-α-D-muramoyl-L-alanyl-γ-D-glutamyl-meso-2,6-diaminopimeloyl-D-alanyl-D-alanine + phosphate + ADP  (cytosol)
   Genes: LF82_1420

3. UDP-N-acetylmuramoylalanyl-D-glutamate--2, 6-diaminopimelate ligase
   UDP-N-acetyl-α-D-muramoyl-L-alanyl-D-glutamate + ATP + meso-diaminopimelate -> UDP-N-acetyl-α-D-muramoyl-L-alanyl-γ-D-glutamyl-meso-2,6-diaminopimelate + phosphate + ADP + H+  (cytosol)
   Genes: LF82_1419

4. UDP-N-acetylglucosamine 1-carboxyvinyltransferase
   UDP-N-acetyl-α-D-glucosamine + phosphoenolpyruvate -> UDP-N-acetyl-α-D-glucosamine-enolpyruvate + phosphate  (cytosol)
   Genes: LF82_1415

5. UDP-N-acetylenolpyruvoylglucosamine reductase
   H+ + NADPH + UDP-N-acetyl-α-D-glucosamine-enolpyruvate -> NADP+ + UDP-N-acetyl-α-D-muramate  (cytosol)
   Genes: LF82_1416

6. UDP-N-acetylmuramate--alanine ligase
   L-alanine + ATP + UDP-N-acetyl-α-D-muramate -> H+ + UDP-N-acetyl-α-D-muramoyl-L-alanine + phosphate + ADP  (cytosol)
   Genes: LF82_1417

Genes: LF82_0456, LF82_0455, LF82_1417, LF82_1420, LF82_1419, LF82_1415, LF82_1416